Stanieria-Cyanosphaera (paromita98/RECONSTRUCTION-OF-GENOME-SCALE-METABOLIC-MODEL): succinate to cytochrome bo oxidase electron transfer
Organism: Stanieria cyanosphaera
6 reactions and 2 genes.

reaction | equation | compartment | EC | gene rule | PMID
fumarate reductase | Fumarate + Menaquinol 8 => Succinate + Menaquinone 8 | cytosol | 1.3.5.1 | NC_019748_1_1570805_1570092 and NC_019748_1_2134632_2136218 | -
fumarate reductase complex (i.e. FRD, involved in anaerobic respiration, repressed in aerobic respiration) | Succinate + Ubiquinone-8 => Fumarate + Ubiquinol-8 | cytosol | 1.3.5.1 | NC_019748_1_2134632_2136218 | -
fumarate reductase | Fumarate + 2-Demethylmenaquinol 8 => Succinate + 2-Demethylmenaquinone 8 | cytosol | 1.3.5.1 | NC_019748_1_1570805_1570092 and NC_019748_1_2134632_2136218 | -
Succinic dehydrogenase | Succinate + Ubiquinone-6 => Fumarate + Ubiquinol-6 | cytosol | 1.3.5.1 | NC_019748_1_2134632_2136218 | -
succinate dehydrogenase (menaquinol 7:0 proton) | Fumarate [cytosol] + mql7 [extracellular space] <=> Succinate [cytosol] + Menaquinone 7 [extracellular space] | several | 1.3.5.1 | NC_019748_1_1570805_1570092 and NC_019748_1_2134632_2136218 | -
succinate dehydrogenase (methylmenaquinol 7: 0proton) | Fumarate [cytosol] + methymenaquinol 7 [extracellular space] => Succinate [cytosol] + methylmenaquinone 7 [extracellular space] | several | 1.3.5.1 | NC_019748_1_1570805_1570092 and NC_019748_1_2134632_2136218 | -